One subsystem of v4.1.2 (Halion1/dFBA-Y.lipo), a genome-scale metabolic model of Yarrowia lipolytica: 85 reactions and 52 genes.

1. 3',5'-cyclic-nucleotide phosphodiesterase, EC 3.1.4.53
   3',5'-cyclic dAMP + H2O → dAMP + H+  (cytoplasm)
   Genes: YALI0A08041g
   Note: Reaction included due to orthology with S. cerevisiae gene, added by getModelFromHomology

2. 3',5'-cyclic-nucleotide phosphodiesterase, EC 3.1.4.53
   3',5'-cyclic IMP + H2O → H+ + IMP  (cytoplasm)
   Genes: YALI0A08041g
   Note: Reaction included due to orthology with S. cerevisiae gene, added by getModelFromHomology

3. 5'-nucleotidase (IMP), EC 3.1.3.99
   H2O + IMP → inosine + phosphate  (cytoplasm)
   Genes: YALI0E11913g
   Evidence: PMID 12735798
   KEGG R01126
   Note: Reaction included due to orthology and bidirectional BLAST with S. cerevisiae gene, added by getModelFromHomology

4. inosine phosphorylase, EC 2.4.2.1
   inosine + phosphate ⇌ alpha-D-ribose 1-phosphate + hypoxanthine  (cytoplasm)
   Genes: YALI0F30129g
   Evidence: PMID 23670538
   Note: Reaction included due to orthology and bidirectional BLAST with S. cerevisiae gene, added by getModelFromHomology

5. phosphopentomutase, EC 5.4.2.2, 5.4.2.7
   alpha-D-ribose 1-phosphate ⇌ ribose-5-phosphate  (cytoplasm)
   Genes: YALI0E02090g or YALI0E02244g
   Note: Reaction included due to orthology and bidirectional BLAST with S. cerevisiae gene, added by getModelFromHomology

6. phosphoribosylpyrophosphate synthetase, EC 2.7.6.1
   ATP + ribose-5-phosphate → AMP + H+ + PRPP  (cytoplasm)
   Genes: (YALI0E32351g and YALI0B00836g) or (YALI0F25047g and YALI0B13552g)
   Evidence: PMID 10212224
   Note: Reaction included due to orthology and bidirectional BLAST with S. cerevisiae gene, added by getModelFromHomology, manual curated grRules

7. adenine phosphoribosyltransferase, EC 2.4.2.7
   adenine + PRPP → AMP + diphosphate  (cytoplasm)
   Genes: YALI0D05797g
   Evidence: PMID 9864350
   KEGG R00190
   Note: Reaction included due to orthology with S. cerevisiae gene, added by getModelFromHomology

8. guanine phosphoribosyltransferase, EC 2.4.2.8
   guanine + PRPP → diphosphate + GMP  (cytoplasm)
   Genes: YALI0E16753g
   KEGG R01229
   Note: Reaction included due to orthology and bidirectional BLAST with S. cerevisiae gene, added by getModelFromHomology

9. guanylate kinase, EC 2.7.4.8
   ATP + GMP → ADP + GDP  (cytoplasm)
   Genes: YALI0C16434g
   KEGG R00332
   Note: Reaction included due to orthology with S. cerevisiae gene, added by getModelFromHomology

10. guanylate kinase (GMP:dATP), EC 2.7.4.8
   dATP + GMP ⇌ dADP + GDP  (cytoplasm)
   Genes: YALI0C16434g
   Note: Reaction included due to orthology with S. cerevisiae gene, added by getModelFromHomology

11. nucleoside diphosphate kinase, EC 2.7.4.6
   ATP + dADP → ADP + dATP  (cytoplasm)
   Genes: YALI0F09229g
   KEGG R01137
   Note: Reaction included due to orthology with S. cerevisiae gene, added by getModelFromHomology

12. hypoxanthine phosphoribosyltransferase (Hypoxanthine), EC 2.4.2.8
   hypoxanthine + PRPP → diphosphate + IMP  (cytoplasm)
   Genes: YALI0E16753g
   KEGG R01132
   Note: Reaction included due to orthology and bidirectional BLAST with S. cerevisiae gene, added by getModelFromHomology

13. adenylosuccinate synthase, EC 6.3.4.4
   GTP + IMP + L-aspartate → adenylo-succinate + GDP + 2 H+ + phosphate  (cytoplasm)
   Genes: YALI0E28963g
   KEGG R01135
   Note: Reaction included due to orthology and bidirectional BLAST with S. cerevisiae gene, added by getModelFromHomology

14. adenylosuccinate lyase, EC 4.3.2.2
   adenylo-succinate ⇌ AMP + fumarate  (cytoplasm)
   Genes: YALI0B17402g
   KEGG R01083
   Note: Reaction included due to orthology and bidirectional BLAST with S. cerevisiae gene, added by getModelFromHomology

15. IMP dehydrogenase, EC 1.1.1.205
   H2O + IMP + NAD → H+ + NADH + xanthosine-5-phosphate  (cytoplasm)
   Genes: YALI0D21530g
   Evidence: PMID 11003640
   KEGG R01130
   Note: Reaction included due to orthology and bidirectional BLAST with S. cerevisiae gene, added by getModelFromHomology

16. GMP synthase, EC 6.3.5.2
   ATP + H2O + L-glutamine + xanthosine-5-phosphate → AMP + diphosphate + GMP + 2 H+ + L-glutamate  (cytoplasm)
   Genes: YALI0B16104g
   KEGG R01231
   Note: Reaction included due to orthology and bidirectional BLAST with S. cerevisiae gene, added by getModelFromHomology

17. inosine monophosphate cyclohydrolase, EC 2.1.2.3, 3.5.4.10
   phosphoribosyl-formamido-carboxamide ⇌ H2O + IMP  (cytoplasm)
   Genes: YALI0D24409g
   KEGG R01127
   Note: Reaction included due to orthology and bidirectional BLAST with S. cerevisiae gene, added by getModelFromHomology

18. phosphoribosylpyrophosphate amidotransferase, EC 2.4.2.14
   H2O + L-glutamine + PRPP → 5-phosphoribosylamine + diphosphate + L-glutamate  (cytoplasm)
   Genes: YALI0B15304g
   KEGG R01072
   Note: Reaction included due to orthology and bidirectional BLAST with S. cerevisiae gene, added by getModelFromHomology

19. phosphoribosylglycinamidine synthetase, EC 6.3.3.1, 6.3.4.13
   5-phosphoribosylamine + ATP + L-glycine → 5-phospho-ribosyl-glycineamide + ADP + H+ + phosphate  (cytoplasm)
   Genes: YALI0F21010g
   KEGG R04144
   Note: Reaction included due to orthology and bidirectional BLAST with S. cerevisiae gene, added by getModelFromHomology

20. glycinamide ribotide transformylase, EC 2.1.2.2
   10-formyl-THF + 5-phospho-ribosyl-glycineamide → 5'-phosphoribosyl-N-formylglycineamide + H+ + THF  (cytoplasm)
   Genes: YALI0D03069g
   KEGG R04325
   Note: Reaction included due to orthology and bidirectional BLAST with S. cerevisiae gene, added by getModelFromHomology

21. 5'-phosphoribosylformyl glycinamidine synthetase, EC 6.3.5.3
   5'-phosphoribosyl-N-formylglycineamide + ATP + H2O + L-glutamine → 5'-phosphoribosyl-N-formylglycineamidine + ADP + H+ + L-glutamate + phosphate  (cytoplasm)
   Genes: YALI0F30019g
   KEGG R04463
   Note: Reaction included due to orthology and bidirectional BLAST with S. cerevisiae gene, added by getModelFromHomology

22. phopshoribosylaminoimidazole synthetase, EC 6.3.3.1, 6.3.4.13
   5'-phosphoribosyl-N-formylglycineamidine + ATP → 5'-phosphoribosyl-5-aminoimidazole + ADP + 2 H+ + phosphate  (cytoplasm)
   Genes: YALI0F21010g
   KEGG R04208
   Note: Reaction included due to orthology and bidirectional BLAST with S. cerevisiae gene, added by getModelFromHomology

23. phosphoribosylaminoimidazole-carboxylase, EC 4.1.1.21
   5'-phosphoribosyl-5-aminoimidazole + ATP + carbon dioxide + H2O → ADP + H+ + phosphate + phosphoribosyl-carboxy-aminoimidazole  (cytoplasm)
   Genes: YALI0B23188g
   KEGG R04209
   Note: Reaction included due to orthology and bidirectional BLAST with S. cerevisiae gene, added by getModelFromHomology

24. phosphoribosyl amino imidazolesuccinocarbozamide synthetase, EC 6.3.2.6
   ATP + L-aspartate + phosphoribosyl-carboxy-aminoimidazole → 5'-phosphoribosyl-4-(N-succinocarboxamide)-5-aminoimidazole + ADP + H+ + phosphate  (cytoplasm)
   Genes: YALI0E33033g
   KEGG R04591
   Note: Reaction included due to orthology and bidirectional BLAST with S. cerevisiae gene, added by getModelFromHomology

25. adenylosuccinate lyase (AICAR), EC 4.3.2.2
   5'-phosphoribosyl-4-(N-succinocarboxamide)-5-aminoimidazole → AICAR + fumarate  (cytoplasm)
   Genes: YALI0B17402g
   KEGG R04559
   Note: Reaction included due to orthology and bidirectional BLAST with S. cerevisiae gene, added by getModelFromHomology

26. phosphoribosylaminoimidazolecarboxamide formyltransferase, EC 2.1.2.3, 3.5.4.10
   10-formyl-THF + AICAR ⇌ phosphoribosyl-formamido-carboxamide + THF  (cytoplasm)
   Genes: YALI0D24409g
   KEGG R04560
   Note: Reaction included due to orthology and bidirectional BLAST with S. cerevisiae gene, added by getModelFromHomology

27. glycinamide ribonucleotide transformylase, EC 2.1.2.-
   5-phospho-ribosyl-glycineamide + ATP + formate → 5'-phosphoribosyl-N-formylglycineamide + ADP + phosphate  (cytoplasm)
   Genes: YALI0B23188g
   Note: Reaction curated by previous model reconstruction (iNL895, iYL619_PCP, etc.)

28. guanosine phosphorylase, EC 2.4.2.1
   guanosine + phosphate ⇌ alpha-D-ribose 1-phosphate + guanine  (cytoplasm)
   Genes: YALI0F30129g
   Evidence: PMID 23670538
   Note: Reaction included due to orthology and bidirectional BLAST with S. cerevisiae gene, added by getModelFromHomology

29. guanine deaminase, EC 3.5.4.3
   guanine + H+ + H2O → 9H-xanthine + ammonium  (cytoplasm)
   Genes: YALI0E25740g
   Evidence: PMID 15565584
   Note: Reaction included due to orthology and bidirectional BLAST with S. cerevisiae gene, added by getModelFromHomology

30. xanthine dehydrogenase, EC 1.17.1.4
   9H-xanthine + H2O + NAD → H+ + NADH + urate  (cytoplasm)
   Genes: YALI0A06974g
   Note: Manual curation from iYali4

31. urate oxidase, EC 1.7.3.3
   H2O + oxygen + urate → hydrogen peroxide + 5-hydroxyisourate  (cytoplasm)
   Genes: YALI0F09251g
   Note: Manual curation from iYali4

32. hydroxyisourate hydrolase, EC 3.5.2.17
   H2O + 5-hydroxyisourate → OHCU  (cytoplasm)
   Genes: YALI0F22605g
   Note: Manual curation from iYali4

33. OHCU decarboxylase, EC 4.1.1.97
   OHCU ⇌ allantoin + carbon dioxide  (cytoplasm)
   Genes: YALI0A01111g
   Note: Manual curation from iYali4

34. allantoinase, reaction, EC 3.5.2.5
   allantoin + H2O ⇌ allantoate + H+  (cytoplasm)
   Genes: YALI0F23243g
   Evidence: PMID 4604238
   KEGG R02424
   Note: Reaction included due to orthology and bidirectional BLAST with S. cerevisiae gene, added by getModelFromHomology

35. allantoate amidinohydrolase, EC 3.5.3.4
   allantoate + H2O ⇌ urea + ureidoglycolic acid  (cytoplasm)
   Genes: YALI0D18337g
   Evidence: PMID 4604238
   Note: Reaction included due to orthology and bidirectional BLAST with S. cerevisiae gene, added by getModelFromHomology

36. ureidoglycolate hydrolase, EC 4.3.2.3
   2 H+ + H2O + ureidoglycolic acid → 2 ammonium + carbon dioxide + glyoxylate  (cytoplasm)
   Genes: YALI0F06710g
   Evidence: PMID 1776360
   Note: Reaction included due to orthology with S. cerevisiae gene, added by getModelFromHomology

37. 3',5'-cyclic-nucleotide phosphodiesterase, EC 3.1.4.53
   3',5'-cyclic CMP + H2O → CMP + H+  (cytoplasm)
   Genes: YALI0A08041g
   Note: Reaction included due to orthology with S. cerevisiae gene, added by getModelFromHomology

38. adenosine kinase, EC 2.7.1.20
   adenosine + ATP → ADP + AMP + H+  (cytoplasm)
   Genes: YALI0F23463g
   KEGG R00185
   Note: Reaction included due to orthology and bidirectional BLAST with S. cerevisiae gene, added by getModelFromHomology

39. adenosine monophosphate deaminase, EC 3.5.4.6
   AMP + H+ + H2O → ammonium + IMP  (cytoplasm)
   Genes: YALI0E11495g
   Note: Reaction included due to orthology and bidirectional BLAST with S. cerevisiae gene, added by getModelFromHomology

40. adenylate cyclase, EC 4.6.1.1
   ATP → 3',5'-cyclic AMP + diphosphate  (cytoplasm)
   Genes: YALI0B18759g
   KEGG R00089
   Note: Reaction included due to orthology with S. cerevisiae gene, added by getModelFromHomology

41. 3',5'-cyclic-nucleotide phosphodiesterase, EC 3.1.4.17, 3.1.4.53
   3',5'-cyclic AMP + H2O → AMP + H+  (cytoplasm)
   Genes: YALI0A08041g or YALI0E32527g
   KEGG R00191
   Note: Reaction included due to orthology with S. cerevisiae gene, added by getModelFromHomology

42. adenylate kinase, EC 2.7.4.3
   AMP + ATP → 2 ADP  (cytoplasm)
   Genes: YALI0B00704g
   KEGG R00127
   Note: Reaction included due to bidirectional BLAST with S. cerevisiae gene, added by getModelFromHomology

43. adenylate kinase, EC 2.7.4.10
   AMP + ATP → 2 ADP  (mitochondrion)
   Genes: YALI0F26521g
   KEGG R00127
   Note: Reaction included due to orthology and bidirectional BLAST with S. cerevisiae gene, added by getModelFromHomology

44. adenylate kinase (GTP), EC 2.7.4.10
   AMP + GTP ⇌ ADP + GDP  (mitochondrion)
   Genes: YALI0F26521g
   Note: Reaction included due to orthology and bidirectional BLAST with S. cerevisiae gene, added by getModelFromHomology

45. ATP adenylyltransferase, EC 2.7.7.5, 2.7.7.53
   ADP + ATP + H+ → P(1),P(4)-bis(5'-adenosyl) tetraphosphate + phosphate  (cytoplasm)
   Genes: YALI0F30349g
   KEGG R00126
   Note: Reaction included due to orthology with S. cerevisiae gene, added by getModelFromHomology

46. Ap4A hydrolase, EC 3.6.1.29
   H2O + P(1),P(4)-bis(5'-adenosyl) tetraphosphate ⇌ 2 ADP + 2 H+  (cytoplasm)
   Genes: YALI0E32736g
   KEGG R00125
   Note: Reaction curated in iYali4.0

47. ATPase, cytosolic, EC 3.6.1.5, 3.6.3.6
   ATP [cytoplasm] + H2O [cytoplasm] → ADP [cytoplasm] + H+ [extracellular] + phosphate [cytoplasm]
   Genes: YALI0B22066g
   Evidence: PMID 10409709
   Note: Reaction included due to orthology and bidirectional BLAST with S. cerevisiae gene, added by getModelFromHomology, manual curated grRules

48. nucleoside diphosphatase, EC 3.6.1.5
   ADP + H2O → AMP + H+ + phosphate  (cytoplasm)
   Genes: YALI0C19712g
   Evidence: PMID 10409709
   KEGG R00122
   Note: Reaction included due to orthology and bidirectional BLAST with S. cerevisiae gene, added by getModelFromHomology

49. nucleoside diphosphatase, EC 3.6.1.5
   GDP + H2O → GMP + H+ + phosphate  (cytoplasm)
   Genes: YALI0C19712g
   Evidence: PMID 10409709
   KEGG R00328
   Note: Reaction included due to orthology and bidirectional BLAST with S. cerevisiae gene, added by getModelFromHomology

50. nucleoside diphosphatase, EC 3.6.1.5
   H2O + UDP → H+ + phosphate + UMP  (cytoplasm)
   Genes: YALI0C19712g
   Evidence: PMID 10409709
   KEGG R00155
   Note: Reaction included due to orthology and bidirectional BLAST with S. cerevisiae gene, added by getModelFromHomology

51. nucleoside diphosphate kinase, EC 2.7.4.6
   ATP + dTDP → ADP + dTTP  (cytoplasm)
   Genes: YALI0F09229g
   KEGG R02093
   Note: Reaction included due to orthology with S. cerevisiae gene, added by getModelFromHomology

52. nucleoside diphosphate kinase, EC 2.7.4.6
   ATP + GDP → ADP + GTP  (cytoplasm)
   Genes: YALI0F09229g
   KEGG R00330
   Note: Reaction included due to orthology with S. cerevisiae gene, added by getModelFromHomology

53. nucleoside diphosphate kinase, EC 2.7.4.6
   ATP + dIDP ⇌ ADP + dITP  (cytoplasm)
   Genes: YALI0F09229g
   KEGG R03530
   Note: Reaction included due to orthology with S. cerevisiae gene, added by getModelFromHomology

54. 2'-Deoxyinosine-5'-triphosphate pyrophosphohydrolase, EC 3.6.1.19
   dITP + H2O → diphosphate + H+ + 2'-deoxyinosine-5-phosphate  (cytoplasm)
   Genes: YALI0B22924g
   Note: Reaction included from KEGG

55. nucleoside diphosphate kinase, EC 2.7.4.6
   ATP + dUDP ⇌ ADP + dUTP  (cytoplasm)
   Genes: YALI0F09229g
   KEGG R02331
   Note: Reaction included due to orthology with S. cerevisiae gene, added by getModelFromHomology

56. nucleoside triphosphatase, EC 3.6.1.5
   GTP + H2O → GDP + H+ + phosphate  (cytoplasm)
   Genes: YALI0C19712g
   Evidence: PMID 10409709
   Note: Reaction included due to orthology and bidirectional BLAST with S. cerevisiae gene, added by getModelFromHomology

57. nucleoside-diphosphate kinase (ATP:UDP), EC 2.7.4.6
   ATP + UDP → ADP + UTP  (cytoplasm)
   Genes: YALI0F09229g
   KEGG R00156
   Note: Reaction included due to orthology with S. cerevisiae gene, added by getModelFromHomology

58. nucleoside triphosphatase, EC 3.6.1.5
   H2O + UTP → H+ + phosphate + UDP  (cytoplasm)
   Genes: YALI0C19712g
   Evidence: PMID 10409709
   KEGG R00159
   Note: Reaction included due to orthology and bidirectional BLAST with S. cerevisiae gene, added by getModelFromHomology

59. phosphoglucomutase, EC 5.4.2.2
   D-glucose 6-phosphate ⇌ D-glucose 1-phosphate  (cytoplasm)
   Genes: YALI0E02090g
   Evidence: PMID 18042468, 8119301
   KEGG R08639
   Note: Reaction included due to orthology and bidirectional BLAST with S. cerevisiae gene, added by getModelFromHomology

60. purine-nucleoside phosphorylase, EC 2.4.2.1, 2.4.2.28, 3.2.2.3
   nicotinamide ribose + phosphate → alpha-D-ribose 1-phosphate + H+ + nicotinamide  (cytoplasm)
   Genes: YALI0F03597g and YALI0B13420g and YALI0F30129g
   Evidence: PMID 17482543
   Note: Reaction included due to orthology and bidirectional BLAST with S. cerevisiae gene, added by getModelFromHomology

61. guanosine phosphorylase, EC 2.4.2.1
   guanosine + phosphate ⇌ alpha-D-ribose 1-phosphate + guanine  (mitochondrion)
   Genes: YALI0F30129g
   Evidence: PMID 23670538
   Note: Reaction included due to orthology and bidirectional BLAST with S. cerevisiae gene, added by getModelFromHomology

62. pyruvate kinase, EC 2.7.1.40
   ADP + H+ + phosphoenolpyruvate → ATP + pyruvate  (cytoplasm)
   Genes: YALI0F09185g
   Evidence: PMID 6185493
   KEGG R00200
   Note: Reaction included due to orthology and bidirectional BLAST with S. cerevisiae gene, added by getModelFromHomology

63. ribonucleotide reductase, EC 1.17.4.1
   ADP + TRX1 → dADP + H2O + TRX1 disulphide  (cytoplasm)
   Genes: YALI0B03630g or YALI0D03333g or YALI0F31735g
   KEGG R02017

64. ribonucleotide reductase, EC 1.17.4.1
   ADP + TRX1 → dADP + H2O + TRX1 disulphide  (nucleus)
   Genes: YALI0B03630g or YALI0D03333g or YALI0F31735g
   KEGG R02017

65. ribonucleotide reductase, EC 1.17.4.1
   CDP + TRX1 → dCDP + H2O + TRX1 disulphide  (nucleus)
   Genes: YALI0B03630g or YALI0D03333g or YALI0F31735g
   KEGG R02024

66. ribonucleotide reductase, EC 1.17.4.1
   GDP + TRX1 → dGDP + H2O + TRX1 disulphide  (cytoplasm)
   Genes: YALI0B03630g or YALI0D03333g or YALI0F31735g
   KEGG R02019

67. deoxyguanylate kinase (dGMP:ATP), EC 2.7.4.8
   ATP + dGMP ⇌ ADP + dGDP  (cytoplasm)
   Genes: YALI0C16434g
   KEGG R02090
   Note: Reaction included due to orthology with S. cerevisiae gene, added by getModelFromHomology

68. nucleoside diphosphate kinase, EC 2.7.4.6
   ATP + dGDP → ADP + dGTP  (cytoplasm)
   Genes: YALI0F09229g
   KEGG R01857
   Note: Reaction included due to orthology with S. cerevisiae gene, added by getModelFromHomology

69. 2'-Deoxyguanosine 5'-triphosphate diphosphohydrolase, EC 3.6.1.19
   dGTP + H2O → dGMP + diphosphate + H+  (cytoplasm)
   Genes: YALI0B22924g
   Note: Reaction included from KEGG

70. ribonucleotide reductase, EC 1.17.4.1
   GDP + TRX1 → dGDP + H2O + TRX1 disulphide  (nucleus)
   Genes: YALI0B03630g or YALI0D03333g or YALI0F31735g
   KEGG R02019

71. sulfate adenylyltransferase, EC 2.7.7.4
   ATP + H+ + sulphate → 5'-adenylyl sulfate + diphosphate  (cytoplasm)
   Genes: YALI0B08184g
   Evidence: PMID 197388
   KEGG R00529
   Note: Reaction included due to orthology and bidirectional BLAST with S. cerevisiae gene, added by getModelFromHomology

72. adenylyl-sulfate kinase, EC 2.7.1.25
   5'-adenylyl sulfate + ATP → 3'-phospho-5'-adenylyl sulfate + ADP + H+  (cytoplasm)
   Genes: YALI0E00418g
   Evidence: PMID 1654509
   KEGG R00509
   Note: Reaction included due to orthology with S. cerevisiae gene, added by getModelFromHomology

73. ADP-ribose ribophosphohydrolase, EC 3.6.1.13
   H2O + ADP-ribose → AMP + 2 H+ + ribose-5-phosphate  (cytoplasm)
   Genes: YALI0F26125g
   Note: Reaction curated by previous model reconstruction (iNL895, iYL619_PCP, etc.)

74. GTP diphosphohydrolase (diphosphate-forming);, EC 3.6.1.19
   GTP + H2O → diphosphate + GMP + H+  (cytoplasm)
   Genes: YALI0B22924g
   Note: Reaction included from KEGG

75. GTP diphosphate-lyase (cyclizing; 3',5'-cyclic-GMP-forming), EC 4.6.1.1
   GTP + H2O → 3',5'-cyclic GMP + diphosphate + H+  (cytoplasm)
   Genes: YALI0B18759g
   Note: Reaction included from KEGG

76. 3',5'-cyclic-nucleotide phosphodiesterase, EC 3.1.4.53
   3',5'-cyclic GMP + H2O → GMP + H+  (cytoplasm)
   Genes: YALI0A08041g
   KEGG R01234
   Note: Reaction included due to orthology with S. cerevisiae gene, added by getModelFromHomology

77. nucleoside diphosphatase, EC 3.6.1.5
   CDP + H2O → CMP + H+ + phosphate  (cytoplasm)
   Genes: YALI0C19712g
   KEGG R00514
   Note: Reaction included due to orthology and bidirectional BLAST with S. cerevisiae gene, added by getModelFromHomology

78. nucleoside diphosphatase, EC 3.6.1.5
   H2O + IDP → H+ + IMP + phosphate  (cytoplasm)
   Genes: YALI0C19712g
   KEGG R00961
   Note: Reaction included due to orthology and bidirectional BLAST with S. cerevisiae gene, added by getModelFromHomology

79. nucleoside diphosphate kinase, EC 2.7.4.6
   ATP + CDP → ADP + CTP  (cytoplasm)
   Genes: YALI0F09229g
   KEGG R00570
   Note: Reaction included due to orthology with S. cerevisiae gene, added by getModelFromHomology

80. nucleoside triphosphatase, EC 3.6.1.5
   CTP + H2O → CDP + H+ + phosphate  (cytoplasm)
   Genes: YALI0C19712g
   KEGG R00569
   Note: Reaction included due to orthology and bidirectional BLAST with S. cerevisiae gene, added by getModelFromHomology

81. ribonucleotide reductase, EC 1.17.4.1
   CDP + TRX1 → dCDP + H2O + TRX1 disulphide  (cytoplasm)
   Genes: YALI0B03630g or YALI0D03333g or YALI0F31735g
   KEGG R02024

82. nucleoside diphosphate kinase, EC 2.7.4.6
   ATP + dCDP → ADP + dCTP  (cytoplasm)
   Genes: YALI0F09229g
   KEGG R02326
   Note: Reaction included due to orthology with S. cerevisiae gene, added by getModelFromHomology

83. nucleoside diphosphate kinase, EC 2.7.4.6
   ATP + IDP → ADP + ITP  (cytoplasm)
   Genes: YALI0F09229g
   KEGG R00722
   Note: Reaction included due to orthology with S. cerevisiae gene, added by getModelFromHomology

84. nucleoside triphosphatase, EC 3.6.1.5
   H2O + ITP → H+ + IDP + phosphate  (cytoplasm)
   Genes: YALI0C19712g
   Note: Reaction included due to orthology and bidirectional BLAST with S. cerevisiae gene, added by getModelFromHomology

85. Inosine 5'-triphosphate pyrophosphohydrolase, EC 3.6.1.19
   H2O + ITP → diphosphate + H+ + IMP  (cytoplasm)
   Genes: YALI0B22924g
   Note: Reaction included from KEGG

Genes: YALI0A08041g, YALI0E32527g, YALI0E11913g, YALI0F30019g, YALI0D05797g, YALI0F23463g, YALI0E11495g, YALI0B18759g, YALI0B00704g, YALI0F26521g, YALI0B17402g, YALI0E28963g, YALI0E00418g, YALI0D18337g, YALI0F23243g, YALI0E32736g, YALI0F30349g, YALI0B22066g, YALI0C16434g, YALI0D03069g, YALI0B16104g, YALI0E25740g, YALI0E16753g, YALI0D21530g, YALI0D24409g, YALI0C19712g, YALI0F09229g, YALI0F21010g, YALI0E02090g, YALI0E02244g, YALI0E33033g, YALI0B23188g, YALI0B15304g, YALI0E32351g, YALI0B00836g, YALI0F25047g, YALI0B13552g, YALI0F03597g, YALI0B13420g, YALI0F30129g, YALI0F09185g, YALI0B03630g, YALI0D03333g, YALI0F31735g, YALI0B08184g, YALI0F06710g, YALI0F26125g, YALI0A06974g, YALI0F09251g, YALI0F22605g, YALI0A01111g, YALI0B22924g

Subsystem: Purine metabolism